A KEGG organism pathway
Organism: Wolbachia endosymbiont of Dirofilaria (Dirofilaria) immitis (Prokaryotes > Bacteria > Alphaproteobacteria > Wolbachia)
Projected from a reference pathway through KEGG orthologs, so not all of it need apply to this organism.

Reaction sequence 1
1) Oxaloacetate + Acetyl-CoA => Citrate. Citrate + CoA <=> Acetyl-CoA + H2O + Oxaloacetate (R00351, EC 2.3.3.1). Catalysed by citrate synthase: GOY12_02085.
2) Citrate => Isocitrate. Citrate <=> cis-Aconitate + H2O (R01325, EC 4.2.1.3). Catalysed by aconitate hydratase A / 2-methylisocitrate dehydratase: acnA (GOY12_02670). Then: Isocitrate <=> cis-Aconitate + H2O (R01900, EC 4.2.1.3). Catalysed by aconitate hydratase A / 2-methylisocitrate dehydratase: acnA. Alternatively: Citrate <=> Isocitrate (R01324, EC 4.2.1.3). Catalysed by aconitate hydratase A / 2-methylisocitrate dehydratase: acnA.
3) Isocitrate => 2-Oxoglutarate. Isocitrate + NADP+ <=> Oxalosuccinate + NADPH + H+ (R01899, EC 1.1.1.42). Catalysed by isocitrate dehydrogenase: icd (GOY12_03020). Then: Oxalosuccinate <=> 2-Oxoglutarate + CO2 (R00268, EC 1.1.1.42). Catalysed by isocitrate dehydrogenase: icd. Alternatively: Isocitrate + NADP+ <=> 2-Oxoglutarate + CO2 + NADPH + H+ (R00267, EC 1.1.1.42). Catalysed by isocitrate dehydrogenase: icd.

Further reactions
- N-Acetyl-L-glutamate => N-Acetyl-L-glutamate 5-phosphate. ATP + N-Acetyl-L-glutamate <=> ADP + N-Acetyl-L-glutamate 5-phosphate (R02649, EC 2.7.2.8). Catalysed by acetylglutamate kinase: argB (GOY12_00295).
- N-Acetyl-L-glutamate 5-semialdehyde => N-Acetylornithine. N-Acetylornithine + 2-Oxoglutarate <=> N-Acetyl-L-glutamate 5-semialdehyde + L-Glutamate (R02283, EC 2.6.1.11). Catalysed by acetylornithine/N-succinyldiaminopimelate aminotransferase: GOY12_03195.
- L-Aspartate => 4-Phospho-L-aspartate. ATP + L-Aspartate <=> ADP + 4-Phospho-L-aspartate (R00480, EC 2.7.2.4). Catalysed by aspartate kinase: GOY12_02410.
- 4-Phospho-L-aspartate => L-Aspartate 4-semialdehyde. L-Aspartate 4-semialdehyde + Orthophosphate + NADP+ <=> 4-Phospho-L-aspartate + NADPH + H+ (R02291, EC 1.2.1.11). Catalysed by aspartate-semialdehyde dehydrogenase: GOY12_03330.
- Links 2-Oxoglutarate + L-Phenylalanine and L-Glutamate + Phenylpyruvate. L-Phenylalanine + 2-Oxoglutarate <=> Phenylpyruvate + L-Glutamate (R00694, EC 2.6.1.1). Catalysed by aspartate aminotransferase: GOY12_00015.
- Links 2-Oxoglutarate + L-Tyrosine and L-Glutamate + 3-(4-Hydroxyphenyl)pyruvate. L-Tyrosine + 2-Oxoglutarate <=> 3-(4-Hydroxyphenyl)pyruvate + L-Glutamate (R00734, EC 2.6.1.1). Catalysed by aspartate aminotransferase: GOY12_00015.
- 2-Oxoglutarate => Succinyl-CoA. 2-Oxoglutarate + CoA + NAD+ <=> Succinyl-CoA + CO2 + NADH + H+ (R08549, EC 1.2.1.105). Catalysed by 2-oxoglutarate dehydrogenase E1 component: GOY12_01355; dihydrolipoyl dehydrogenase: lpdA (GOY12_00925), lpdA (GOY12_02155); 2-oxoglutarate dehydrogenase E2 component (dihydrolipoamide succinyltransferase): odhB (GOY12_03080).
- 2-Oxoadipate => Glutaryl-CoA. 2-Oxoadipate + CoA + NAD+ <=> Glutaryl-CoA + CO2 + NADH + H+ (R01933, EC 1.2.1.-). Catalysed by dihydrolipoyl dehydrogenase: lpdA; 2-oxoglutarate dehydrogenase E2 component (dihydrolipoamide succinyltransferase): odhB.
- Pyruvate => Acetyl-CoA. Pyruvate + CoA + NAD+ <=> Acetyl-CoA + CO2 + NADH + H+ (R00209, EC 1.2.1.104). Catalysed by pyruvate dehydrogenase E1 component subunit alpha: pdhA (GOY12_01845); pyruvate dehydrogenase E1 component subunit beta: GOY12_01720; dihydrolipoyl dehydrogenase: lpdA; pyruvate dehydrogenase E2 component (dihydrolipoyllysine-residue acetyltransferase): GOY12_03135.
- 3-Methyl-2-oxobutanoic acid => 2-Methylpropanoyl-CoA. 3-Methyl-2-oxobutanoic acid + CoA + NAD+ <=> 2-Methylpropanoyl-CoA + CO2 + NADH + H+ (R01210, EC 1.2.1.25). Catalysed by dihydrolipoyl dehydrogenase: lpdA.
- (S)-3-Methyl-2-oxopentanoic acid => (S)-2-Methylbutanoyl-CoA. (S)-3-Methyl-2-oxopentanoic acid + CoA + NAD+ <=> (S)-2-Methylbutanoyl-CoA + CO2 + NADH + H+ (R03171, EC 1.2.1.25). Catalysed by dihydrolipoyl dehydrogenase: lpdA.
- Oxaloacetate <=> L-Aspartate. L-Aspartate + 2-Oxoglutarate <=> Oxaloacetate + L-Glutamate (R00355, EC 2.6.1.1). Catalysed by aspartate aminotransferase: GOY12_00015.
- 4-Methyl-2-oxopentanoate => 3-Methylbutanoyl-CoA. 4-Methyl-2-oxopentanoate + CoA + NAD+ <=> 3-Methylbutanoyl-CoA + CO2 + NADH + H+ (R01651, EC 1.2.1.25). Catalysed by dihydrolipoyl dehydrogenase: lpdA.

The pathway described above: 2-Oxocarboxylic acid metabolism - Wolbachia endosymbiont of Dirofilaria (Dirofilaria) immitis
KEGG pathway wef01210
Class: Pathway map

Modules complete in this genome
- Citrate cycle, first carbon oxidation, oxaloacetate => 2-oxoglutarate (M00010)
- Citrate cycle, second carbon oxidation, 2-oxoglutarate => oxaloacetate (M00011)
- Pyruvate oxidation, pyruvate => acetyl-CoA (M00307)
